Organism: Mus musculus
Category: Metabolite Pathway / Metabolic

Summary:
A triglyceride (TG, triacylglycerol, TAG, or triacylglyceride) is an ester derived from glycerol and three fatty acids. Triglycerides are the main constituents of body fat in humans and other animals, as well as vegetable fat. They are also present in the blood to enable the bidirectional transference of adipose fat and blood glucose from the liver, and are a major component of human skin oils (Wikipedia). De novo biosynthesis of triglycerides is also known as the phosphatidic acid pathway, and it is mainly associated with the liver and adipose tissue. All membrane-localized enzymes are coloured dark green in the image. First, dihydroxyacetone phosphate (or glycerone phosphate) from glycolysis is used by the cytosolic enzyme glycerol-3-phosphate dehydrogenase [NAD(+)] to synthesize sn-glycerol 3-phosphate. Second, the mitochondrial outer membrane enzyme glycerol-3-phosphate acyltransferase esterifies an acyl-group to the sn-1 position of sn-glycerol 3-phosphate to form 1-acyl-sn-glycerol 3-phosphate (lysophosphatidic acid or LPA). The next three steps are localized to the endoplasmic reticulum membrane. The enzyme 1-acyl-sn-glycerol-3-phosphate acyltransferase converts LPA into phosphatidic acid (1,2-diacyl-sn-glycerol 3-phosphate) by esterifying an acyl-group to the sn-2 position of the glycerol backbone. Next, magnesium-dependent phosphatidate phosphatase catalyzes the conversion of phosphatidic acid into diacylglycerol. Last, the enzyme diacylglycerol O-acyltransferase synthesizes triacylglycerol from diacylglycerol and a fatty acyl-CoA.

Proteins:
Diacylglycerol O-acyltransferase 1 (Dgat1, Q9Z2A7); Glycerol-3-phosphate acyltransferase 1, mitochondrial (Gpam, Q61586); Phosphatidate phosphatase LPIN1 (Lpin1, Q91ZP3); 1-acyl-sn-glycerol-3-phosphate acyltransferase beta (Agpat2, Q8K3K7); Glycerol-3-phosphate dehydrogenase [NAD(+)], cytoplasmic (Gpd1, P13707)

Metabolites:
Arachidonyl-CoA; Coenzyme A; DG(18:3(9Z,12Z,15Z)/20:0/0:0); Dihydroxyacetone phosphate; Eicosanoyl-CoA; Glycerol 3-phosphate; Hydrogen Ion; LPA(18:3(9Z,12Z,15Z)/0:0); NAD; NADH; PA(18:3(9Z,12Z,15Z)/20:0); Phosphate; TG(18:3(9Z,12Z,15Z)/20:0/20:4(5Z,8Z,11Z,14Z)); Water; alpha-Linolenoyl-CoA

Reactions and transport:
1. NADH + Dihydroxyacetone phosphate + Hydrogen Ion => NAD + Glycerol 3-phosphate; enzyme: Glycerol-3-phosphate dehydrogenase [NAD(+)], cytoplasmic (Gpd1)
2. alpha-Linolenoyl-CoA + Glycerol 3-phosphate => Coenzyme A + LPA(18:3(9Z,12Z,15Z)/0:0); enzyme: Glycerol-3-phosphate acyltransferase 1, mitochondrial (Gpam)
3. Transport: LPA(18:3(9Z,12Z,15Z)/0:0) [Mitochondrial Outer Membrane] => LPA(18:3(9Z,12Z,15Z)/0:0) [Endoplasmic Reticulum Membrane]
4. Eicosanoyl-CoA + LPA(18:3(9Z,12Z,15Z)/0:0) => Coenzyme A + PA(18:3(9Z,12Z,15Z)/20:0); enzyme: 1-acyl-sn-glycerol-3-phosphate acyltransferase beta (Agpat2)
5. Water + PA(18:3(9Z,12Z,15Z)/20:0) => DG(18:3(9Z,12Z,15Z)/20:0/0:0) + Phosphate; enzyme: Phosphatidate phosphatase LPIN1 (Lpin1)
6. DG(18:3(9Z,12Z,15Z)/20:0/0:0) + Arachidonyl-CoA => Coenzyme A + TG(18:3(9Z,12Z,15Z)/20:0/20:4(5Z,8Z,11Z,14Z)); enzyme: Diacylglycerol O-acyltransferase 1 (Dgat1)

Linked pathways:
Glycolysis via Dihydroxyacetone phosphate

References:
PMID 8944226, PMID 3027100, PMID 3755721, PMID 3015943, PMID 11792863, PMID 11138012, PMID 16141072

Pathway: De Novo Triacylglycerol Biosynthesis TG(18:3(9Z,12Z,15Z)/20:0/20:4(5Z,8Z,11Z,14Z)) (SMP0067115, PW068125)